A KEGG organism pathway
Organism: Chlamydia avium (Prokaryotes > Bacteria > Chlamydiota > Chlamydia)
The steps and any description are KEGG's general ones. This genome's genes are matched to them by orthology.

[Reaction sequence 1]
1. ADP => dADP. dADP + Thioredoxin disulfide + H2O <=> Thioredoxin + ADP (R02017, EC 1.17.4.1). Catalysed by ribonucleoside-diphosphate reductase alpha chain: nrdA (M832_05480); ribonucleoside-diphosphate reductase beta chain: nrdB (M832_05470).
2. dADP <=> dATP. ATP + dADP <=> ADP + dATP (R01137, EC 2.7.4.6). Catalysed by nucleoside-diphosphate kinase: ndk (M832_09230).
3. New starting compound: GDP => dGDP. dGDP + Thioredoxin disulfide + H2O <=> GDP + Thioredoxin (R02019, EC 1.17.4.1). Catalysed by ribonucleoside-diphosphate reductase alpha chain: nrdA; ribonucleoside-diphosphate reductase beta chain: nrdB.
4. dGDP <=> dGTP. ATP + dGDP <=> ADP + dGTP (R01857, EC 2.7.4.6). Catalysed by nucleoside-diphosphate kinase: ndk.
5. New starting compound: CDP => dCDP. dCDP + Thioredoxin disulfide + H2O <=> Thioredoxin + CDP (R02024, EC 1.17.4.1). Catalysed by ribonucleoside-diphosphate reductase alpha chain: nrdA; ribonucleoside-diphosphate reductase beta chain: nrdB.
6. dCDP <=> dCTP. ATP + dCDP <=> ADP + dCTP (R02326, EC 2.7.4.6). Catalysed by nucleoside-diphosphate kinase: ndk.
7. New starting compound: UDP <=> dUDP. dUDP + Thioredoxin disulfide + H2O <=> Thioredoxin + UDP (R02018, EC 1.17.4.1). Catalysed by ribonucleoside-diphosphate reductase alpha chain: nrdA; ribonucleoside-diphosphate reductase beta chain: nrdB.
8. dUDP <=> dUTP. ATP + dUDP <=> ADP + dUTP (R02331, EC 2.7.4.6). Catalysed by nucleoside-diphosphate kinase: ndk.

[Reaction sequence 2]
1. UMP <=> UDP. ATP + UMP <=> ADP + UDP (R00158, EC 2.7.4.22). Catalysed by uridylate kinase: pyrH (M832_08440).
2. UDP <=> UTP. ATP + UDP <=> ADP + UTP (R00156, EC 2.7.4.6). Catalysed by nucleoside-diphosphate kinase: ndk.
3. UTP => CTP. ATP + UTP + Ammonia <=> ADP + Orthophosphate + CTP (R00571, EC 6.3.4.2). Catalysed by CTP synthase: pyrG (M832_03790). Alternatively: ATP + UTP + L-Glutamine + H2O <=> ADP + Orthophosphate + CTP + L-Glutamate (R00573, EC 6.3.4.2). Catalysed by CTP synthase: pyrG.
4. CTP <=> CDP. ATP + CDP <=> ADP + CTP (R00570, EC 2.7.4.6). Catalysed by nucleoside-diphosphate kinase: ndk.

[Reaction sequence 3 (genes listed for only part of it)]
1. UDP <=> dUDP. Reaction R02018 (nrdA, nrdB), as in step 7 of reaction sequence 1.
2. dUDP <=> dUTP. Reaction R02331 (ndk), as in step 8 of reaction sequence 1.
3. dUTP => dUMP. dUTP + H2O <=> dUMP + Diphosphate (R02100, EC 3.6.1.23). Catalysed by dUTP diphosphatase: dut (M832_01570).
4. dUMP => dTMP. Reaction R02101 or R06613. No gene is listed for this step.
5. dTMP => dTDP. ATP + dTMP <=> ADP + dTDP (R02094, EC 2.7.4.9). Catalysed by dTMP kinase: tmk (M832_03220).
6. dTDP <=> dTTP. ATP + dTDP <=> ADP + dTTP (R02093, EC 2.7.4.6). Catalysed by nucleoside-diphosphate kinase: ndk.

[Reaction sequence 4 (genes listed for only part of it)]
1. AMP => IMP. Reaction R00181. No gene is listed for this step.
2. IMP => Inosine. IMP + H2O <=> Inosine + Orthophosphate (R01126, EC 3.1.3.5). Catalysed by 5'/3'-nucleotidase: surE (M832_03340).
3. From the substrate of step 1: AMP => Adenosine. AMP + H2O <=> Adenosine + Orthophosphate (R00183, EC 3.1.3.5). Catalysed by 5'/3'-nucleotidase: surE.
4. Adenosine => Inosine. Adenosine + H2O <=> Inosine + Ammonia (R01560, EC 3.5.4.4). Catalysed by purine-nucleoside/S-methyl-5'-thioadenosine phosphorylase / adenosine deaminase: M832_02290.
5. Inosine <=> Hypoxanthine. Inosine + Orthophosphate <=> Hypoxanthine + alpha-D-Ribose 1-phosphate (R01863, EC 2.4.2.1). Catalysed by purine-nucleoside/S-methyl-5'-thioadenosine phosphorylase / adenosine deaminase: M832_02290.
6. Hypoxanthine => Xanthine. Reaction R01768 or R01769. No gene is listed for this step.
7. Xanthine => Urate. Reaction R02103 or R02107. No gene is listed for this step.

[Reaction sequence 5 (genes listed for only part of it)]
1. IMP => N6-(1,2-Dicarboxyethyl)-AMP. Reaction R01135. No gene is listed for this step.
2. N6-(1,2-Dicarboxyethyl)-AMP => AMP. Reaction R01083. No gene is listed for this step.
3. AMP <=> ADP. ATP + AMP <=> 2 ADP (R00127, EC 2.7.4.3). Catalysed by adenylate kinase: adk (M832_03470), adk_2 (M832_05200).
4. ADP <=> ATP. ATP + NDP <=> ADP + Nucleoside triphosphate (R00331, EC 2.7.4.6). Catalysed by nucleoside-diphosphate kinase: ndk.

[Reaction sequence 6 (genes listed for only part of it)]
1. IMP => Xanthosine 5'-phosphate. Reaction R01130. No gene is listed for this step.
2. Xanthosine 5'-phosphate => GMP. Reaction R01230 or R01231. No gene is listed for this step.
3. GMP <=> GDP. ATP + GMP <=> ADP + GDP (R00332, EC 2.7.4.8). Catalysed by guanylate kinase: gmk (M832_04260).
4. GDP <=> GTP. ATP + GDP <=> ADP + GTP (R00330, EC 2.7.4.6). Catalysed by nucleoside-diphosphate kinase: ndk.

[Reaction sequence 7 (genes listed for only part of it)]
1. GMP => Guanosine. GMP + H2O <=> Guanosine + Orthophosphate (R01227, EC 3.1.3.5). Catalysed by 5'/3'-nucleotidase: surE.
2. Guanosine <=> Guanine. Guanosine + Orthophosphate <=> Guanine + alpha-D-Ribose 1-phosphate (R02147, EC 2.4.2.1). Catalysed by purine-nucleoside/S-methyl-5'-thioadenosine phosphorylase / adenosine deaminase: M832_02290.
3. Guanine => Xanthine. Reaction R01676. No gene is listed for this step.
4. Xanthine => Urate. Reaction R02103 or R02107. No gene is listed for this step.

[Further reactions]
- AMP => Adenine. AMP + H2O <=> Adenine + D-Ribose 5-phosphate (R00182, EC 3.2.2.4). Catalysed by AMP nucleosidase: M832_06410.
- dGMP => Deoxyguanosine. dGMP + H2O <=> Deoxyguanosine + Orthophosphate (R01968, EC 3.1.3.5). Catalysed by 5'/3'-nucleotidase: surE.
- dGMP <=> dGDP. ATP + dGMP <=> ADP + dGDP (R02090, EC 2.7.4.8). Catalysed by guanylate kinase: gmk.
- UMP => Uridine. UMP + H2O <=> Uridine + Orthophosphate (R00963, EC 3.1.3.5). Catalysed by 5'/3'-nucleotidase: surE.
- CMP => Cytidine. CMP + H2O <=> Cytidine + Orthophosphate (R00511, EC 3.1.3.5). Catalysed by 5'/3'-nucleotidase: surE.
- CMP <=> CDP. ATP + CMP <=> ADP + CDP (R00512, EC 2.7.4.25). Catalysed by CMP/dCMP kinase: cmk (M832_00050).
- dUMP => dUDP. ATP + dUMP <=> ADP + dUDP (R02098, EC 2.7.4.9). Catalysed by dTMP kinase: tmk.
- dUMP => Deoxyuridine. dUMP + H2O <=> Deoxyuridine + Orthophosphate (R02102, EC 3.1.3.5). Catalysed by 5'/3'-nucleotidase: surE.
- dCMP => Deoxycytidine. dCMP + H2O <=> Deoxycytidine + Orthophosphate (R01664, EC 3.1.3.5). Catalysed by 5'/3'-nucleotidase: surE.
- dCMP <=> dCDP. ATP + dCMP <=> ADP + dCDP (R01665, EC 2.7.4.25). Catalysed by CMP/dCMP kinase: cmk.
- dCTP => dUTP. dCTP + H2O <=> dUTP + Ammonia (R02325, EC 3.5.4.13). Catalysed by dCTP deaminase: dcd (M832_02120).
- dTMP => Thymidine. dTMP + H2O <=> Thymidine + Orthophosphate (R01569, EC 3.1.3.5). Catalysed by 5'/3'-nucleotidase: surE.
- dTTP => dTMP. dTTP + H2O <=> dTMP + Diphosphate (R11323, EC 3.6.1.-). Catalysed by nucleoside triphosphate pyrophosphatase: maf (M832_01330).
- Adenosine <=> Adenine. Adenosine + Orthophosphate <=> Adenine + alpha-D-Ribose 1-phosphate (R01561, EC 2.4.2.1). Catalysed by purine-nucleoside/S-methyl-5'-thioadenosine phosphorylase / adenosine deaminase: M832_02290.
- Xanthosine 5'-phosphate => Xanthosine. Xanthosine 5'-phosphate + H2O <=> Xanthosine + Orthophosphate (R02719, EC 3.1.3.5). Catalysed by 5'/3'-nucleotidase: surE.
- UTP => UMP. UTP + H2O <=> UMP + Diphosphate (R00662, EC 3.6.1.-). Catalysed by nucleoside triphosphate pyrophosphatase: maf.
- CTP => CMP. CTP + H2O <=> CMP + Diphosphate (R00515, EC 3.6.1.-). Catalysed by nucleoside triphosphate pyrophosphatase: maf.
- dIDP <=> dITP. ATP + dIDP <=> ADP + dITP (R03530, EC 2.7.4.6). Catalysed by nucleoside-diphosphate kinase: ndk.
- 2'-Deoxyinosine 5'-phosphate => Deoxyinosine. 2'-Deoxyinosine 5'-phosphate + H2O <=> Deoxyinosine + Orthophosphate (R12958, EC 3.1.3.5). Catalysed by 5'/3'-nucleotidase: surE.
- IDP <=> ITP. ATP + IDP <=> ADP + ITP (R00722, EC 2.7.4.6). Catalysed by nucleoside-diphosphate kinase: ndk.
- dAMP <=> dADP. ATP + dAMP <=> ADP + dADP (R01547, EC 2.7.4.3). Catalysed by adenylate kinase: adk, adk_2.
- dAMP => Deoxyadenosine. dAMP + H2O <=> Deoxyadenosine + Orthophosphate (R02088, EC 3.1.3.5). Catalysed by 5'/3'-nucleotidase: surE.

This pathway is Nucleotide metabolism - Chlamydia avium.
KEGG pathway cav01232
Class: Pathway map

[Modules complete in this genome]
- Pyrimidine ribonucleotide biosynthesis, UMP => UDP/UTP,CDP/CTP (M00052)
- Deoxyribonucleotide biosynthesis, ADP/GDP/CDP/UDP => dATP/dGTP/dCTP/dUTP (M00053)
